Aminoacyl-tRNA biosynthesis in an organism or community that the file does not name
Subsystem of matlab_r5 (LabFisUFV/lista-GEM), a genome-scale metabolic model of an organism or community that the file does not name. It holds 33 reactions and 32 genes.
The model file names no subsystems; reactions are grouped by the subsystem or pathway that their identifiers have in BiGG, VMH, KEGG or MetaCyc, so a group may be only a fragment of its pathway.

reaction | equation | compartment | EC | gene rule | PMID
r_0157: alanyl-tRNA synthetase | ATP + L-alanine + tRNA(Ala) → Ala-tRNA(Ala) + AMP + diphosphate | cytoplasm | 6.1.1.7 | ODQ75523.1 | -
r_0199: amidase | 4-guanidinobutanamide + H2O → 4-guanidinobutanoic acid + ammonium | cytoplasm | 6.3.5.7 | ODQ68928.1 | -
r_0209: arginyl-tRNA synthetase | ATP + L-arginine + tRNA(Arg) → AMP + Arg-tRNA(Arg) + diphosphate | cytoplasm | 6.1.1.19 | ODQ74224.1 | -
r_0210: arginyl-tRNA synthetase | ATP + L-arginine + tRNA(Arg) → AMP + Arg-tRNA(Arg) + diphosphate | mitochondrion | 6.1.1.19 | ODQ74224.1 | -
r_0212: Asparaginyl-tRNA synthetase | ATP + L-asparagine + tRNA(Asn) → AMP + Asn-tRNA(Asn) + diphosphate | cytoplasm | 6.1.1.22 | ODQ72525.1 | -
r_0213: asparaginyl-tRNA synthetase, miotchondrial | ATP + L-asparagine + tRNA(Asn) → AMP + Asn-tRNA(Asn) + diphosphate | mitochondrion | 6.1.1.22 | ODQ74940.1 | -
r_0220: Aspartyl-tRNA synthetase | ATP + L-aspartate + tRNA(Asp) → AMP + Asp-tRNA(Asp) + diphosphate | cytoplasm | 6.1.1.12 | ODQ76580.1 | -
r_0313: cysteinyl-tRNA synthetase | ATP + L-cysteine + tRNA(Cys) → AMP + Cys-tRNA(Cys) + diphosphate | cytoplasm | 6.1.1.16 | ODQ73602.1 | -
r_0478: glutaminyl-tRNA synthetase | ATP + L-glutamine + tRNA(Gln) → AMP + diphosphate + Gln-tRNA(Gln) | cytoplasm | 6.1.1.18 | ODQ74106.1 or ODQ74286.1 | -
r_0479: glutamyl-tRNA synthetase | ATP + L-glutamate + tRNA(Glu) → AMP + diphosphate + Glu-tRNA(Glu) | cytoplasm | 6.1.1.17 | ODQ74286.1 | -
r_0480: glutamyl-tRNA synthetase | ATP + L-glutamate + tRNA(Glu) → AMP + diphosphate + Glu-tRNA(Glu) | mitochondrion | 6.1.1.17 | ODQ70341.1 | -
r_0512: glycyl-tRNA synthetase | ATP + L-glycine + tRNA(Gly) → AMP + diphosphate + Gly-tRNA(Gly) | cytoplasm | 6.1.1.14 | ODQ75100.1 | -
r_0539: histidyl-tRNA synthetase | ATP + L-histidine + tRNA(His) → AMP + diphosphate + His-tRNA(His) | cytoplasm | 6.1.1.21 | ODQ72769.1 | -
r_0540: histidyl-tRNA synthetase | ATP + L-histidine + tRNA(His) → AMP + diphosphate + His-tRNA(His) | mitochondrion | 6.1.1.21 | ODQ72769.1 | -
r_0665: isoleucyl-tRNA synthetase | ATP + L-isoleucine + tRNA(Ile) → AMP + diphosphate + Ile-tRNA(Ile) | cytoplasm | 6.1.1.5 | ODQ72720.1 | -
r_0666: isoleucyl-tRNA synthetase | ATP + L-isoleucine + tRNA(Ile) → AMP + diphosphate + Ile-tRNA(Ile) | mitochondrion | 6.1.1.5 | ODQ73260.1 | -
r_0701: leucyl-tRNA synthetase | ATP + L-leucine + tRNA(Leu) → AMP + diphosphate + Leu-tRNA(Leu) | cytoplasm | 6.1.1.4 | ODQ76128.1 | -
r_0711: lysyl-tRNA synthetase | ATP + L-lysine + tRNA(Lys) → AMP + diphosphate + Lys-tRNA(Lys) | cytoplasm | 6.1.1.6 | ODQ71341.1 or ODQ72175.1 | -
r_0712: lysyl-tRNA synthetase | ATP + L-lysine + tRNA(Lys) → AMP + diphosphate + Lys-tRNA(Lys) | mitochondrion | 6.1.1.6 | ODQ71341.1 or ODQ72175.1 | -
r_0729: methionyl-tRNA synthetase | ATP + L-methionine + tRNA(Met) → AMP + diphosphate + Met-tRNA(Met) | cytoplasm | 6.1.1.10 | ODQ70182.1 | -
r_0730: methionyl-tRNA synthetase | ATP + L-methionine + tRNA(Met) → AMP + diphosphate + Met-tRNA(Met) | mitochondrion | 6.1.1.10 | ODQ71220.1 | -
r_0852: phenylalanyl-tRNA synthetase | ATP + L-phenylalanine + tRNA(Phe) → AMP + diphosphate + Phe-tRNA(Phe) | cytoplasm | 6.1.1.20 | ODQ71711.1 and ODQ73282.1 | -
r_0853: phenylalanyl-tRNA synthetase | ATP + L-phenylalanine + tRNA(Phe) → AMP + diphosphate + Phe-tRNA(Phe) | mitochondrion | 6.1.1.20 | ODQ72187.1 | -
r_0941: prolyl-tRNA synthetase | ATP + L-proline + tRNA(Pro) → AMP + diphosphate + H+ + Pro-tRNA(Pro) | cytoplasm | 6.1.1.15 | ODQ73071.1 | -
r_0995: seryl-tRNA synthetase | ATP + L-serine + tRNA(Ser) → AMP + diphosphate + Ser-tRNA(Ser) | cytoplasm | 6.1.1.11 | ODQ76388.1 or ODQ71682.1 | -
r_1042: threonyl-tRNA synthetase | ATP + L-threonine + tRNA(Thr) → AMP + diphosphate + Thr-tRNA(Thr) | cytoplasm | 6.1.1.3 | ODQ69602.1 or ODQ70116.1 | -
r_1043: threonyl-tRNA synthetase | ATP + L-threonine + tRNA(Thr) → AMP + diphosphate + Thr-tRNA(Thr) | mitochondrion | 6.1.1.3 | ODQ69602.1 or ODQ70116.1 | -
r_1057: tryptophanyl-tRNA synthetase | ATP + L-tryptophan + tRNA(Trp) → AMP + diphosphate + Trp-tRNA(Trp) | cytoplasm | 6.1.1.2 | ODQ68920.1 | -
r_1058: tryptophanyl-tRNA synthetase | ATP + L-tryptophan + tRNA(Trp) → AMP + diphosphate + Trp-tRNA(Trp) | mitochondrion | 6.1.1.2 | ODQ71684.1 | -
r_1066: tyrosyl-tRNA synthetase | ATP + L-tyrosine + tRNA(Tyr) → AMP + diphosphate + Tyr-tRNA(Tyr) | cytoplasm | 6.1.1.1 | ODQ73153.1 | -
r_1067: tyrosyl-tRNA synthetase | ATP + L-tyrosine + tRNA(Tyr) → AMP + diphosphate + Tyr-tRNA(Tyr) | mitochondrion | 6.1.1.1 | ODQ72666.1 | -
r_1089: valyl-tRNA synthetase | ATP + L-valine + tRNA(Val) → AMP + diphosphate + Val-tRNA(Val) | cytoplasm | 6.1.1.9 | ODQ72241.1 | -
r_1090: valyl-tRNA synthetase | ATP + L-valine + tRNA(Val) → AMP + diphosphate + Val-tRNA(Val) | mitochondrion | 6.1.1.9 | ODQ72241.1 | -

Genes: ODQ75523.1, ODQ68928.1, ODQ74224.1, ODQ72525.1, ODQ74940.1, ODQ76580.1, ODQ73602.1, ODQ74106.1, ODQ74286.1, ODQ70341.1, ODQ75100.1, ODQ72769.1, ODQ72720.1, ODQ73260.1, ODQ76128.1, ODQ71341.1, ODQ72175.1, ODQ70182.1, ODQ71220.1, ODQ71711.1, ODQ73282.1, ODQ72187.1, ODQ73071.1, ODQ76388.1, ODQ71682.1, ODQ69602.1, ODQ70116.1, ODQ68920.1, ODQ71684.1, ODQ73153.1, ODQ72666.1, ODQ72241.1